Pyruvate metabolism in an organism or community that the file does not name
Subsystem of Escherichia_41 (cgj-tang/MAMBO_MCMC_run), a genome-scale metabolic model of an organism or community that the file does not name. It holds 14 reactions and 23 genes.
The model file names no subsystems; reactions are grouped by the subsystem or pathway that their identifiers have in BiGG, VMH, KEGG or MetaCyc, so a group may be only a fragment of its pathway.

1. S Lactoylglutathione methylglyoxal lyase isomerizing (rxn01834_c0), EC 4.4.1.5
   (R)-S-Lactoylglutathione <-> GSH + 2-Oxopropanal  (cytosol_0)
   Genes: kb|g.2945.peg.3450

2. (S)-lactaldehyde:NAD+ oxidoreductase (rxn01053_c0), EC 1.2.1.-, 1.2.1.21, 1.2.1.22
   H2O + NAD + L-Lactaldehyde <-> NADH + 2 H+ + L-Lactate  (cytosol_0)
   Genes: (kb|g.2945.peg.1174) or (kb|g.2945.peg.4847)

3. (S)-Lactate:ferricytochrome-c 2-oxidoreductase (rxn00145_c0), EC 1.1.2.3
   2 Cytochrome c3+ + L-Lactate <-> Pyruvate + 2 H+ + 2 Cytochrome c2+  (cytosol_0)
   Genes: kb|g.2945.peg.810

4. Acetyl-CoA:formate C-acetyltransferase (rxn00157_c0), EC 2.3.1.54
   Acetyl-CoA + Formate <-> CoA + Pyruvate  (cytosol_0)
   Genes: ((kb|g.2945.peg.1323) or (kb|g.2945.peg.1806) or (kb|g.2945.peg.1417) or (kb|g.2945.peg.1910) or (kb|g.2945.peg.3722)) or ((kb|g.2945.peg.3611) or (kb|g.2945.peg.1253) or (kb|g.2945.peg.1426))

5. Lactate ferricytochrome c 2 oxidoreductase (rxn00146_c0), EC 1.1.2.4
   2 Cytochrome c3+ + D-Lactate <-> Pyruvate + 2 H+ + 2 Cytochrome c2+  (cytosol_0)
   Genes: (kb|g.2945.peg.3209) or (kb|g.2945.peg.3875)

6. ATP:pyruvate,water phosphotransferase (rxn00147_c0), EC 2.7.9.2
   H2O + ATP + Pyruvate -> Phosphate + AMP + Phosphoenolpyruvate + H+  (cytosol_0)
   Genes: kb|g.2945.peg.2372

7. Orthophosphate:oxaloacetate carboxyl-lyase (phosphorylating) (rxn00251_c0), EC 4.1.1.31
   Phosphate + Oxaloacetate + 2 H+ <-> H2O + CO2 + Phosphoenolpyruvate  (cytosol_0)
   Genes: kb|g.2945.peg.3070

8. Lactate NAD oxidoreductase (rxn00500_c0), EC 1.1.1.28
   NAD + D-Lactate <-> NADH + Pyruvate + H+  (cytosol_0)
   Genes: (kb|g.2945.peg.3209) or (kb|g.2945.peg.3875)

9. L-Malate glyoxylate-lyase (CoA-acetylating) (rxn00330_c0), EC 2.3.3.9, 4.1.3.2
   H2O + Acetyl-CoA + Glyoxalate -> CoA + H+ + L-Malate  (cytosol_0)
   Genes: (kb|g.2945.peg.4129) or (kb|g.2945.peg.4945)

10. (S)-Malate:NADP+ oxidoreductase(oxaloacetate-decarboxylating) (rxn00161_c0), EC 1.1.1.40
   NADP + L-Malate -> NADPH + CO2 + Pyruvate  (cytosol_0)
   Genes: kb|g.2945.peg.1209

11. (S)-Malate:NADP+ oxidoreductase(oxaloacetate-decarboxylating) (rxn00159_c0), EC 1.1.1.38, 1.1.1.39
   NAD + L-Malate -> NADH + CO2 + Pyruvate  (cytosol_0)
   Genes: kb|g.2945.peg.4844

12. (S)-Malate:(acceptor) oxidoreductase (rxn00935_c0), EC 1.1.5.4
   FAD + L-Malate <-> Oxaloacetate + FADH2  (cytosol_0)
   Genes: kb|g.2945.peg.2604

13. S-(2-Hydroxyacyl)glutathione hydrolase (rxn01274_c0), EC 3.1.2.6
   H2O + (R)-S-Lactoylglutathione -> GSH + H+ + D-Lactate  (cytosol_0)
   Genes: kb|g.2945.peg.4175

14. Acetyl phosphate phosphohydrolase (rxn00227_c0), EC 3.6.1.7
   H2O + Acetylphosphate -> Phosphate + Acetate + 2 H+  (cytosol_0)
   Genes: kb|g.2945.peg.3566

Genes: kb|g.2945.peg.3450, kb|g.2945.peg.1174, kb|g.2945.peg.4847, kb|g.2945.peg.1323, kb|g.2945.peg.1806, kb|g.2945.peg.1417, kb|g.2945.peg.1910, kb|g.2945.peg.3722, kb|g.2945.peg.3611, kb|g.2945.peg.1253, kb|g.2945.peg.1426, kb|g.2945.peg.4129, kb|g.2945.peg.4945, kb|g.2945.peg.4175, kb|g.2945.peg.1209, kb|g.2945.peg.3070, kb|g.2945.peg.3566, kb|g.2945.peg.3209, kb|g.2945.peg.3875, kb|g.2945.peg.2372, kb|g.2945.peg.810, kb|g.2945.peg.4844, kb|g.2945.peg.2604